Lipopolysaccharide biosynthesis - Tardiphaga sp. vice278
KEGG pathway tarc00540
Organism: Tardiphaga sp. vice278 (Prokaryotes > Bacteria > Alphaproteobacteria > Tardiphaga)
The steps and any description are KEGG's general ones. This genome's genes are matched to them by orthology.
Only part of this genome's gene assignments is listed here.
Class: Metabolism > Glycan biosynthesis and metabolism

[Reactions]
  UDP-2,3-bis(3-hydroxytetradecanoyl)glucosamine + Lipid X => Lipid A disaccharide. UDP-2,3-bis(3-hydroxytetradecanoyl)glucosamine + Lipid X <=> UDP + Lipid A disaccharide (R04606, EC 2.4.1.182). Catalysed by lipid-A-disaccharide synthase: lpxB (FNL53_14060).
